Purine synthesis in Escherichia coli KTE84
Subsystem of AGORA2 Escherichia coli KTE84, a genome-scale metabolic model of Escherichia coli KTE84, version 2.01. It holds 13 reactions and 15 genes.

reaction | equation | compartment | EC | gene rule | PMID
ADSL1r: adenylsuccinate lyase | N6-(1,2-Dicarboxyethyl)-AMP <=> AMP + Fumarate | cytosol | 4.3.2.2 | (WP_000423737.1 or A1W3_RS13150) or (WP_000423737.1 or A1W3_RS13150) | -
ADSL2r: adenylosuccinate lyase | (S)-2-[5-Amino-1-(5-phospho-D-ribosyl)imidazole-4-carboxamido]succinate <=> 5-Amino-1-(5-Phospho-D-ribosyl)imidazole-4-carboxamide + Fumarate | cytosol | 4.3.2.2 | (A1W3_RS13150 or WP_000423737.1) or (WP_000423737.1 or A1W3_RS13150) | -
AICART: Phosphoribosylaminoimidazolecarboxamide Formyltransferase | 10-Formyltetrahydrofolate + 5-Amino-1-(5-Phospho-D-ribosyl)imidazole-4-carboxamide <=> 5-Formamido-1-(5-phospho-D-ribosyl)imidazole-4-carboxamide + 5,6,7,8-Tetrahydrofolate | cytosol | 2.1.2.3 | 1182690.3.168_12.peg | -
IMPC: IMP Cyclohydrolase | H2O + IMP <=> 5-Formamido-1-(5-phospho-D-ribosyl)imidazole-4-carboxamide | cytosol | 2.1.2.3, 3.5.4.10 | 1182690.3.168_12.peg | -
GLUPRT: Glutamine Phosphoribosyldiphosphate Amidotransferase | L-glutamine + H2O + 5-Phospho-alpha-D-ribose 1-diphosphate => L-glutamate + Diphosphate + 5-Phospho-beta-D-ribosylamine | cytosol | 2.4.2.14 | 1182690.3.2852.peg | -
PRAGS: phosphoribosylglycinamide synthetase | ATP + Glycine + 5-Phospho-beta-D-ribosylamine => ADP + N1-(5-Phospho-D-ribosyl)glycinamide + H+ + phosphate | cytosol | 6.3.4.13 | 1182690.3.167.peg | -
GARFTi: phosphoribosylglycinamide formyltransferase, irreversible | 10-Formyltetrahydrofolate + N1-(5-Phospho-D-ribosyl)glycinamide => N2-Formyl-N1-(5-phospho-D-ribosyl)glycinamide + H+ + 5,6,7,8-Tetrahydrofolate | cytosol | 2.1.2.2 | 1182690.3.2306_4.peg or 1182690.3.3011_3.peg | -
PRFGS: Phosphoribosylformylglycinamidine Synthase | ATP + N2-Formyl-N1-(5-phospho-D-ribosyl)glycinamide + L-glutamine + H2O => ADP + 2-(Formamido)-N1-(5-phospho-D-ribosyl)acetamidine + L-glutamate + H+ + phosphate | cytosol | 6.3.5.3 | 1182690.3.3069_5_6.peg or 1182690.3.3069_5_6.peg | -
PRAIS: phosphoribosylaminoimidazole synthase | ATP + 2-(Formamido)-N1-(5-phospho-D-ribosyl)acetamidine => ADP + 5-amino-1-(5-phospho-D-ribosyl)imidazole + 2 H+ + phosphate | cytosol | 6.3.3.1 | 1182690.3.3010_8.peg | -
AIRC4: Phosphoribosylaminoimidazole carboxylase | 5-amino-1-(5-phospho-D-ribosyl)imidazole + ATP + Bicarbonate => 5-amino-1-(5-phospho-D-ribosyl)imidazole-4-carboxylate + ADP + H+ + phosphate | cytosol | 4.1.1.21 | 1182690.3.1067_9.peg or 1182690.3.1068_22.peg | -
PRASCSi: phosphoribosylaminoimidazolesuccinocarboxamide synthase | 5-amino-1-(5-phospho-D-ribosyl)imidazole-4-carboxylate + L-aspartate + ATP => (S)-2-[5-Amino-1-(5-phospho-D-ribosyl)imidazole-4-carboxamido]succinate + ADP + H+ + phosphate | cytosol | 6.3.2.6 | 1182690.3.2998_10.peg | -
GART: GAR transformylase-T | ATP + Formate + N1-(5-Phospho-D-ribosyl)glycinamide => ADP + N2-Formyl-N1-(5-phospho-D-ribosyl)glycinamide + H+ + phosphate | cytosol | 2.1.2.- | WP_001592116.1 or A1W3_RS10395 | -
INSK: Insosine Kinase | ATP + Inosine => ADP + H+ + IMP | cytosol | 2.7.1.73 | A1W3_RS16425 | -